output_orthofinder_from_ec042 (PaulineGHG/aucomana): biotin biosynthesis from 8-amino-7-oxononanoate I
Organism: an organism or community that the file does not name
4 reactions and 4 genes.

reaction | equation | compartment | EC | gene rule | PMID
adenosylmethionine-8-amino-7-oxononanoate aminotransferase | S-adenosyl-L-methionine + (8S)-8-amino-7-oxononanoate <=> S-adenosyl-4-methylsulfanyl-2-oxobutanoate + (7R,8S)-diaminononanoate | cytosol | - | ECIAI1_0809 | -
dethiobiotin synthetase | (7R,8S)-diaminononanoate + CO2 + ATP => dethiobiotin + phosphate + ADP + 3 H+ | cytosol | - | (ECIAI1_1643) or (ECIAI1_0813) | -
biotin synthetase | S-adenosyl-L-methionine + a sulfurated + dethiobiotin + 2 a reduced [2Fe-2S] ferredoxin + H+ => an unsulfurated + 4,5-secobiotin + 5'-deoxyadenosine + L-methionine + 2 an oxidized [2Fe-2S] ferredoxin | cytosol | - | ECIAI1_0810 | -
biotin synthetase | S-adenosyl-L-methionine + 4,5-secobiotin => biotin + 5'-deoxyadenosine + L-methionine + H+ | cytosol | - | ECIAI1_0810 | -

Genes: ECIAI1_0809, ECIAI1_1643, ECIAI1_0813, ECIAI1_0810